One subsystem of Lactobacillus ruminis ATCC 25644 (Tjmoutinho/Lactobacillus), a genome-scale metabolic model of Ligilactobacillus ruminis ATCC 25644: 3 reactions and 3 genes.
The model file names no subsystems; reactions are grouped by the subsystem or pathway that their identifiers have in BiGG, VMH, KEGG or MetaCyc, so a group may be only a fragment of its pathway.

1. L-cysteinylglycine dipeptidase, EC 3.4.11.1, 3.4.11.2, 3.4.11.23
   H2O + Cys-Gly <-> Glycine + L-Cysteine  (cytosol)
   Genes: 525362_._3_._peg_._1769 or 525362_._3_._peg_._851

2. glutathione gamma-glutamylaminopeptidase, EC 2.3.2.2, 3.4.19.13
   L-Glutamate + Cys-Gly -> H2O + GSH  (cytosol)

3. Thiosulfate:thiol sulfurtransferase, EC 2.8.1.3
   2 GSH + H2S2O3 <-> H+ + Sulfite + Oxidized glutathione + H2S  (cytosol)
   Genes: 525362_._3_._peg_._1437

Genes: 525362_._3_._peg_._1769, 525362_._3_._peg_._851, 525362_._3_._peg_._1437

Subsystem: Glutathione metabolism